Microbial metabolism in diverse environments - Helicobacter pylori UM032
KEGG pathway hpyr01120
Organism: Helicobacter pylori UM032 (Prokaryotes > Bacteria > Campylobacterota > Helicobacter)
Projected from a reference pathway through KEGG orthologs, so not all of it need apply to this organism.
Class: Pathway map

Pentose phosphate pathway, non-oxidative phase, fructose-6P => ribose-5P (module M00007, complete in this genome):
(1) D-Fructose 6-phosphate + D-Glyceraldehyde 3-phosphate <=> D-Erythrose 4-phosphate + D-Xylulose 5-phosphate (R01067, EC 2.2.1.1). Catalysed by transketolase: K747_10475.
(2) D-Erythrose 4-phosphate + D-Fructose 6-phosphate <=> Sedoheptulose 7-phosphate + D-Glyceraldehyde 3-phosphate. Sedoheptulose 7-phosphate + D-Glyceraldehyde 3-phosphate <=> D-Erythrose 4-phosphate + D-Fructose 6-phosphate (R08575, EC 2.2.1.2). Catalysed by transaldolase: K747_03710.
(3) Sedoheptulose 7-phosphate + D-Glyceraldehyde 3-phosphate <=> D-Ribose 5-phosphate + D-Xylulose 5-phosphate (R01641, EC 2.2.1.1). Catalysed by transketolase: K747_10475.
(4) D-Xylulose 5-phosphate <=> D-Ribulose 5-phosphate. D-Ribulose 5-phosphate <=> D-Xylulose 5-phosphate (R01529, EC 5.1.3.1). Catalysed by ribulose-phosphate 3-epimerase: K747_03390.
(5) D-Ribulose 5-phosphate <=> D-Ribose 5-phosphate. D-Ribose 5-phosphate <=> D-Ribulose 5-phosphate (R01056, EC 5.3.1.6). Catalysed by ribose 5-phosphate isomerase B: K747_06940.

Entner-Doudoroff pathway, glucose-6P => glyceraldehyde-3P + pyruvate (module M00008, complete in this genome):
(1) beta-D-Glucose 6-phosphate <=> D-Glucono-1,5-lactone 6-phosphate. beta-D-Glucose 6-phosphate + NADP+ <=> D-Glucono-1,5-lactone 6-phosphate + NADPH + H+ (R02736, EC 1.1.1.363, 1.1.1.49). Catalysed by glucose-6-phosphate 1-dehydrogenase: K747_05540.
(2) D-Glucono-1,5-lactone 6-phosphate <=> 6-Phospho-D-gluconate. D-Glucono-1,5-lactone 6-phosphate + H2O <=> 6-Phospho-D-gluconate (R02035, EC 3.1.1.31). Catalysed by 6-phosphogluconolactonase: K747_05535.
(3) 6-Phospho-D-gluconate <=> 2-Dehydro-3-deoxy-6-phospho-D-gluconate. 6-Phospho-D-gluconate <=> 2-Dehydro-3-deoxy-6-phospho-D-gluconate + H2O (R02036, EC 4.2.1.12). Catalysed by phosphogluconate dehydratase: K747_12875.
(4) 2-Dehydro-3-deoxy-6-phospho-D-gluconate <=> D-Glyceraldehyde 3-phosphate + Pyruvate (R05605, EC 4.1.2.14). Catalysed by 2-dehydro-3-deoxyphosphogluconate aldolase / (4S)-4-hydroxy-2-oxoglutarate aldolase: K747_05550.

Reductive pentose phosphate cycle (Calvin cycle) (module M00165, partly present):
(1) CO2 + D-Ribulose 1,5-bisphosphate <=> 3-Phospho-D-glycerate. Reaction R00024. No gene is listed for this step.
(2) 3-Phospho-D-glycerate <=> 3-Phospho-D-glyceroyl phosphate. ATP + 3-Phospho-D-glycerate <=> ADP + 3-Phospho-D-glyceroyl phosphate (R01512, EC 2.7.2.3). Catalysed by phosphoglycerate kinase: pgk (K747_08830).
(3) 3-Phospho-D-glyceroyl phosphate <=> D-Glyceraldehyde 3-phosphate. D-Glyceraldehyde 3-phosphate + Orthophosphate + NAD+ <=> 3-Phospho-D-glyceroyl phosphate + NADH + H+ (R01061, EC 1.2.1.12). Catalysed by glyceraldehyde 3-phosphate dehydrogenase (phosphorylating): K747_06320, K747_08825.
(4) D-Glyceraldehyde 3-phosphate <=> Glycerone phosphate (R01015, EC 5.3.1.1). Catalysed by triosephosphate isomerase (TIM): K747_09620.
(5) D-Glyceraldehyde 3-phosphate + Glycerone phosphate <=> D-Fructose 1,6-bisphosphate. D-Fructose 1,6-bisphosphate <=> Glycerone phosphate + D-Glyceraldehyde 3-phosphate (R01068, EC 4.1.2.13). Catalysed by fructose-bisphosphate aldolase, class II: kbaY (K747_09540).
(6) D-Fructose 1,6-bisphosphate <=> D-Fructose 6-phosphate. D-Fructose 1,6-bisphosphate + H2O <=> D-Fructose 6-phosphate + Orthophosphate (R00762, EC 3.1.3.11). Catalysed by fructose-1,6-bisphosphatase I: K747_03385.
(7) D-Fructose 6-phosphate + D-Glyceraldehyde 3-phosphate <=> D-Erythrose 4-phosphate + D-Xylulose 5-phosphate. Reaction R01067 (K747_10475), as in step 1 of module M00007.
(8) D-Erythrose 4-phosphate + Glycerone phosphate <=> Sedoheptulose 1,7-bisphosphate. Sedoheptulose 1,7-bisphosphate <=> Glycerone phosphate + D-Erythrose 4-phosphate (R01829, EC 4.1.2.13). Catalysed by fructose-bisphosphate aldolase, class II: kbaY.
(9) From the product of step 7: D-Erythrose 4-phosphate + D-Fructose 6-phosphate <=> Sedoheptulose 7-phosphate + D-Glyceraldehyde 3-phosphate. Reaction R08575 (K747_03710), as in step 2 of module M00007.
(10) From the product of step 8: Sedoheptulose 1,7-bisphosphate <=> Sedoheptulose 7-phosphate. Reaction R01845. No gene is listed for this step.
(11) Sedoheptulose 7-phosphate + D-Glyceraldehyde 3-phosphate <=> D-Ribose 5-phosphate + D-Xylulose 5-phosphate. Reaction R01641 (K747_10475), as in step 3 of module M00007.
(12) D-Ribose 5-phosphate <=> D-Ribulose 5-phosphate. Reaction R01056 (K747_06940), as in step 5 of module M00007.
(13) From the product of step 11: D-Xylulose 5-phosphate <=> D-Ribulose 5-phosphate. Reaction R01529 (K747_03390), as in step 4 of module M00007.
(14) D-Ribulose 5-phosphate <=> D-Ribulose 1,5-bisphosphate. Reaction R01523. No gene is listed for this step.

Pentose phosphate pathway (Pentose phosphate cycle) (module M00004, partly present):
(1) beta-D-Glucose 6-phosphate <=> D-Glucono-1,5-lactone 6-phosphate. Reaction R02736 (K747_05540), as in step 1 of module M00008. Alternatively: beta-D-Glucose 6-phosphate + NAD+ <=> D-Glucono-1,5-lactone 6-phosphate + NADH + H+ (R10907, EC 1.1.1.363). Catalysed by glucose-6-phosphate 1-dehydrogenase: K747_05540.
(2) D-Glucono-1,5-lactone 6-phosphate <=> 6-Phospho-D-gluconate. Reaction R02035 (K747_05535), as in step 2 of module M00008.
(3) 6-Phospho-D-gluconate <=> D-Ribulose 5-phosphate. Reaction R01528 or R10221. No gene is listed for this step.
(4) D-Ribulose 5-phosphate <=> D-Xylulose 5-phosphate. Reaction R01529 (K747_03390), as in step 4 of module M00007.
(5) From the product of step 3: D-Ribulose 5-phosphate <=> D-Ribose 5-phosphate. Reaction R01056 (K747_06940), as in step 5 of module M00007.
(6) D-Ribose 5-phosphate + D-Xylulose 5-phosphate <=> Sedoheptulose 7-phosphate + D-Glyceraldehyde 3-phosphate. Reaction R01641 (K747_10475), as in step 3 of module M00007.
(7) Sedoheptulose 7-phosphate + D-Glyceraldehyde 3-phosphate <=> D-Erythrose 4-phosphate + D-Fructose 6-phosphate. Reaction R08575 (K747_03710), as in step 2 of module M00007.
(8) D-Erythrose 4-phosphate + D-Xylulose 5-phosphate <=> D-Fructose 6-phosphate + D-Glyceraldehyde 3-phosphate. Reaction R01067 (K747_10475), as in step 1 of module M00007.
(9) D-Fructose 6-phosphate <=> alpha-D-Glucose 6-phosphate. alpha-D-Glucose 6-phosphate <=> D-Fructose 6-phosphate (R13199, EC 5.3.1.9). Catalysed by glucose-6-phosphate isomerase: pgi (K747_12845).
(10) alpha-D-Glucose 6-phosphate <=> beta-D-Glucose 6-phosphate (R02739, EC 5.3.1.9). Catalysed by glucose-6-phosphate isomerase: pgi.

Reductive citrate cycle (Arnon-Buchanan cycle) (module M00173, partly present):
(1) Acetyl-CoA <=> Pyruvate. 2 Reduced ferredoxin + Acetyl-CoA + CO2 + 2 H+ <=> 2 Oxidized ferredoxin + Pyruvate + CoA (R01196, EC 1.2.7.1, 1.2.7.11). Catalysed by pyruvate ferredoxin oxidoreductase alpha subunit: K747_05490; pyruvate ferredoxin oxidoreductase beta subunit: K747_05485; pyruvate ferredoxin oxidoreductase delta subunit: porD (K747_05495); pyruvate ferredoxin oxidoreductase gamma subunit: porC (K747_05500); 2-oxoglutarate/2-oxoacid ferredoxin oxidoreductase subunit alpha: K747_07025; 2-oxoglutarate/2-oxoacid ferredoxin oxidoreductase subunit beta: K747_07030. Alternatively: Pyruvate + CoA + Oxidized flavodoxin <=> Acetyl-CoA + CO2 + Reduced flavodoxin (R10866, EC 1.2.8.1). Catalysed by pyruvate synthase (flavodoxin) subunit A: K747_05490; pyruvate synthase (flavodoxin) subunit B: K747_05485; pyruvate synthase (flavodoxin) subunit C: porC; pyruvate synthase (flavodoxin) subunit D: porD.
(2) Pyruvate <=> Phosphoenolpyruvate. ATP + Pyruvate + H2O <=> AMP + Phosphoenolpyruvate + Orthophosphate (R00199, EC 2.7.9.2). Catalysed by pyruvate, water dikinase: K747_09125.
(3) Phosphoenolpyruvate <=> Oxaloacetate. Reaction R00345. No gene is listed for this step.
(4) Oxaloacetate <=> (S)-Malate. Reaction R00342. No gene is listed for this step.
(5) (S)-Malate <=> Fumarate. (S)-Malate <=> Fumarate + H2O (R01082, EC 4.2.1.2). Catalysed by fumarate hydratase, class II: fumC (K747_04395).
(6) Fumarate <=> Succinate. Quinone + Succinate <=> Hydroquinone + Fumarate (R02164, EC 1.3.5.1). Catalysed by succinate dehydrogenase flavoprotein subunit: K747_09610; succinate dehydrogenase iron-sulfur subunit: frdB (K747_09605); succinate dehydrogenase subunit C: K747_09615.
(7) Succinate <=> Succinyl-CoA. Reaction R00405. No gene is listed for this step.
(8) Succinyl-CoA <=> 2-Oxoglutarate. 2 Reduced ferredoxin + Succinyl-CoA + CO2 + 2 H+ <=> 2 Oxidized ferredoxin + 2-Oxoglutarate + CoA (R01197, EC 1.2.7.11, 1.2.7.3). Catalysed by 2-oxoglutarate/2-oxoacid ferredoxin oxidoreductase subunit alpha: K747_07025; 2-oxoglutarate/2-oxoacid ferredoxin oxidoreductase subunit beta: K747_07030; 2-oxoglutarate ferredoxin oxidoreductase subunit delta: K747_07020; 2-oxoglutarate ferredoxin oxidoreductase subunit gamma: oorC (K747_07035).
(9) 2-Oxoglutarate <=> Isocitrate. Isocitrate + NADP+ <=> 2-Oxoglutarate + CO2 + NADPH + H+ (R00267, EC 1.1.1.42). Catalysed by isocitrate dehydrogenase: K747_12750.
(10) Isocitrate <=> cis-Aconitate. Isocitrate <=> cis-Aconitate + H2O (R01900, EC 4.2.1.3). Catalysed by aconitate hydratase 2 / 2-methylisocitrate dehydratase: K747_08120.
(11) cis-Aconitate <=> Citrate. Citrate <=> cis-Aconitate + H2O (R01325, EC 4.2.1.3). Catalysed by aconitate hydratase 2 / 2-methylisocitrate dehydratase: K747_08120.
(12) Citrate <=> (3S)-Citryl-CoA. Reaction R01322. No gene is listed for this step.
(13) (3S)-Citryl-CoA <=> Oxaloacetate + Acetyl-CoA. Reaction R00354. No gene is listed for this step.

Further reactions:
  Acetyl-CoA <=> Malonyl-CoA. ATP + Acetyl-CoA + HCO3- <=> ADP + Orthophosphate + Malonyl-CoA (R00742, EC 6.4.1.2). Catalysed by acetyl-CoA carboxylase, biotin carboxylase subunit: K747_05625; acetyl-CoA carboxylase carboxyl transferase subunit alpha: K747_06855; acetyl-CoA carboxylase carboxyl transferase subunit beta: K747_06165; acetyl-CoA carboxylase biotin carboxyl carrier protein: K747_05630.
  Acetoacetyl-CoA <=> Acetyl-CoA. 2 Acetyl-CoA <=> CoA + Acetoacetyl-CoA (R00238, EC 2.3.1.9). Catalysed by acetyl-CoA C-acetyltransferase: K747_07550.
  2-Hydroxymuconate <=> gamma-Oxalocrotonate (R03966, EC 5.3.2.6). Catalysed by 4-oxalocrotonate tautomerase: K747_06305.
  2-Hydroxy-5-methyl-cis,cis-muconate <=> 2-Oxo-5-methyl-cis-muconate (R05389, EC 5.3.2.6). Catalysed by 4-oxalocrotonate tautomerase: K747_06305.
  Oxaloacetate + Acetyl-CoA <=> Citrate. Citrate + CoA <=> Acetyl-CoA + H2O + Oxaloacetate (R00351, EC 2.3.3.1). Catalysed by citrate synthase: K747_04200.
  Isocitrate <=> Oxalosuccinate. Isocitrate + NADP+ <=> Oxalosuccinate + NADPH + H+ (R01899, EC 1.1.1.42). Catalysed by isocitrate dehydrogenase: K747_12750.
  Oxalosuccinate <=> 2-Oxoglutarate. Oxalosuccinate <=> 2-Oxoglutarate + CO2 (R00268, EC 1.1.1.42). Catalysed by isocitrate dehydrogenase: K747_12750.
  2-Oxoglutarate <=> L-Glutamate. L-Glutamate + NADP+ + H2O <=> 2-Oxoglutarate + Ammonia + NADPH + H+ (R00248, EC 1.4.1.4). Catalysed by glutamate dehydrogenase (NADP+): K747_12910.
  Glycine <=> L-Serine. 5,10-Methylenetetrahydrofolate + Glycine + H2O <=> Tetrahydrofolate + L-Serine (R00945, EC 2.1.2.1). Catalysed by glycine hydroxymethyltransferase: glyA (K747_09570).
  2-Phospho-D-glycerate <=> Phosphoenolpyruvate. 2-Phospho-D-glycerate <=> Phosphoenolpyruvate + H2O (R00658, EC 4.2.1.11). Catalysed by enolase 1/2/3: eno (K747_09425).
  Acetyl phosphate <=> Acetyl-CoA. Acetyl-CoA + Orthophosphate <=> CoA + Acetyl phosphate (R00230, EC 2.3.1.8). Catalysed by phosphate acetyltransferase: K747_06400.
  Acetate <=> Acetyl-CoA. ATP + Acetate + CoA <=> AMP + Diphosphate + Acetyl-CoA (R00235, EC 6.2.1.1). Catalysed by acetyl-CoA synthetase: K747_10705.
  10-Formyltetrahydrofolate <=> 5,10-Methenyltetrahydrofolate. 5,10-Methenyltetrahydrofolate + H2O <=> 10-Formyltetrahydrofolate + H+ (R01655, EC 3.5.4.9). Catalysed by methylenetetrahydrofolate dehydrogenase (NADP+) / methenyltetrahydrofolate cyclohydrolase: K747_06955.
  5,10-Methenyltetrahydrofolate <=> 5,10-Methylenetetrahydrofolate. 5,10-Methylenetetrahydrofolate + NADP+ <=> 5,10-Methenyltetrahydrofolate + NADPH (R01220, EC 1.5.1.5). Catalysed by methylenetetrahydrofolate dehydrogenase (NADP+) / methenyltetrahydrofolate cyclohydrolase: K747_06955.
  L-Aspartate <=> 4-Phospho-L-aspartate. ATP + L-Aspartate <=> ADP + 4-Phospho-L-aspartate (R00480, EC 2.7.2.4). Catalysed by aspartate kinase: K747_04880.
  4-Phospho-L-aspartate <=> L-Aspartate 4-semialdehyde. L-Aspartate 4-semialdehyde + Orthophosphate + NADP+ <=> 4-Phospho-L-aspartate + NADPH + H+ (R02291, EC 1.2.1.11). Catalysed by aspartate-semialdehyde dehydrogenase: K747_05070.
  (Z)-But-2-ene-1,2,3-tricarboxylate <=> (2S,3R)-3-Hydroxybutane-1,2,3-tricarboxylate. (2S,3R)-3-Hydroxybutane-1,2,3-tricarboxylate <=> (Z)-But-2-ene-1,2,3-tricarboxylate + H2O (R04425, EC 4.2.1.99). Catalysed by aconitate hydratase 2 / 2-methylisocitrate dehydratase: K747_08120.
  (S)-Malate <=> Oxaloacetate. (S)-Malate + Quinone <=> Oxaloacetate + Hydroquinone (R00361, EC 1.1.5.4). Catalysed by malate dehydrogenase (quinone): K747_09045.
  Glycolate <=> Glyoxylate. Glycolate + Oxygen <=> Glyoxylate + Hydrogen peroxide (R00475, EC 1.1.3.15). Catalysed by glycolate dehydrogenase FAD-linked subunit: K747_13070.
  Glycolate <=> Glyoxylate. Glycolate + Acceptor <=> Glyoxylate + Reduced acceptor (R00476, EC 1.1.99.14). Catalysed by glycolate dehydrogenase FAD-linked subunit: K747_13070.
  L-Glutamate <=> L-Glutamyl-tRNA(Glu). tRNA(Glu) + L-Glutamate + ATP <=> L-Glutamyl-tRNA(Glu) + Diphosphate + AMP (R05578, EC 6.1.1.17). Catalysed by glutamyl-tRNA synthetase: K747_10970.
  L-Glutamyl-tRNA(Glu) <=> (S)-4-Amino-5-oxopentanoate. L-Glutamyl-tRNA(Glu) + NADPH + H+ <=> (S)-4-Amino-5-oxopentanoate + tRNA(Glu) + NADP+ (R04109, EC 1.2.1.70). Catalysed by glutamyl-tRNA reductase: K747_09875.
  (S)-4-Amino-5-oxopentanoate <=> 5-Aminolevulinate. 5-Aminolevulinate <=> (S)-4-Amino-5-oxopentanoate (R02272, EC 5.4.3.8). Catalysed by glutamate-1-semialdehyde 2,1-aminomutase: K747_10205.
  5-Aminolevulinate <=> Porphobilinogen. 2 5-Aminolevulinate <=> Porphobilinogen + 2 H2O (R00036, EC 4.2.1.24). Catalysed by porphobilinogen synthase: K747_09475.
  Porphobilinogen <=> Hydroxymethylbilane. 4 Porphobilinogen + H2O <=> Hydroxymethylbilane + 4 Ammonia (R00084, EC 2.5.1.61). Catalysed by hydroxymethylbilane synthase: hemC (K747_09865).
  Hydroxymethylbilane <=> Uroporphyrinogen III. Hydroxymethylbilane <=> Uroporphyrinogen III + H2O (R03165, EC 4.2.1.75). Catalysed by uroporphyrinogen-III synthase: K747_04905.
  3-Phospho-D-glycerate <=> 3-Phosphonooxypyruvate. 3-Phospho-D-glycerate + NAD+ <=> 3-Phosphonooxypyruvate + NADH + H+ (R01513, EC 1.1.1.95). Catalysed by D-3-phosphoglycerate dehydrogenase / 2-oxoglutarate reductase: K747_05780.
  D-Ribose 5-phosphate <=> 5-Phospho-alpha-D-ribose 1-diphosphate. ATP + D-Ribose 5-phosphate <=> AMP + 5-Phospho-alpha-D-ribose 1-diphosphate (R01049, EC 2.7.6.1). Catalysed by ribose-phosphate pyrophosphokinase: K747_07910.
  L-Serine <=> O-Acetyl-L-serine. L-Serine + Acetyl-CoA <=> O-Acetyl-L-serine + CoA (R00586, EC 2.3.1.30). Catalysed by serine O-acetyltransferase: K747_04970.
  Hydrogen sulfide + O-Acetyl-L-serine <=> Acetate + L-Cysteine. O-Acetyl-L-serine + Hydrogen sulfide <=> L-Cysteine + Acetate (R00897, EC 2.5.1.47). Catalysed by cysteine synthase: K747_09180.
  L-Serine <=> 5,10-Methylenetetrahydromethanopterin. L-Serine + 5,6,7,8-Tetrahydromethanopterin <=> 5,10-Methylenetetrahydromethanopterin + Glycine + H2O (R09099, EC 2.1.2.1). Catalysed by glycine hydroxymethyltransferase: glyA.
  2-Phospho-D-glycerate <=> 3-Phospho-D-glycerate (R01518, EC 5.4.2.12). Catalysed by 2,3-bisphosphoglycerate-independent phosphoglycerate mutase: K747_12985.
  alpha-D-Glucose 6-phosphate <=> beta-D-Fructose 6-phosphate (R02740, EC 5.3.1.9). Catalysed by glucose-6-phosphate isomerase: pgi.
  4-Hydroxybenzoate <=> Phenol. 4-Hydroxybenzoate <=> Phenol + CO2 (R01238, EC 4.1.1.61). Catalysed by flavin prenyltransferase: K747_03805.
  L-Aspartate 4-semialdehyde <=> (2S,4S)-4-Hydroxy-2,3,4,5-tetrahydrodipicolinate. L-Aspartate 4-semialdehyde + Pyruvate <=> (2S,4S)-4-Hydroxy-2,3,4,5-tetrahydrodipicolinate + H2O (R10147, EC 4.3.3.7). Catalysed by 4-hydroxy-tetrahydrodipicolinate synthase: K747_10875.
  Urea <=> HCO3- + Ammonia. Urea + 2 H2O <=> HCO3- + 2 Ammonia (R13420, EC 3.5.1.5). Catalysed by urease subunit alpha: ureC (K747_08965); urease subunit gamma/beta: K747_08970.
  Ammonia <=> L-Glutamine. ATP + L-Glutamate + Ammonia <=> ADP + Orthophosphate + L-Glutamine (R00253, EC 6.3.1.2). Catalysed by glutamine synthetase: K747_06620.
  Acrylic acid <=> Acrylamide. Acrylic acid + Ammonia <=> Acrylamide + H2O (R05551, EC 3.5.1.4). Catalysed by amidase: amiE (K747_10145).
  D-Glucose 1-phosphate <=> UDP-glucose. UTP + D-Glucose 1-phosphate <=> Diphosphate + UDP-glucose (R00289, EC 2.7.7.9). Catalysed by UTP--glucose-1-phosphate uridylyltransferase: K747_07315.
  O-Phospho-L-serine <=> L-Serine. O-Phospho-L-serine + H2O <=> L-Serine + Orthophosphate (R00582, EC 3.1.3.3). Catalysed by phosphoserine phosphatase: K747_07355.
  Ethanol <=> Acetaldehyde. Ethanol + NADP+ <=> Acetaldehyde + NADPH + H+ (R00746, EC 1.1.1.2). Catalysed by alcohol dehydrogenase (NADP+): K747_05525.
  D-Fructose 1-phosphate <=> Glycerone phosphate. D-Fructose 1-phosphate <=> Glycerone phosphate + D-Glyceraldehyde (R02568, EC 4.1.2.13). Catalysed by fructose-bisphosphate aldolase, class II: kbaY.
  beta-D-Glucose <=> beta-D-Glucose 6-phosphate. ATP + beta-D-Glucose <=> ADP + beta-D-Glucose 6-phosphate (R01600, EC 2.7.1.2). Catalysed by glucokinase: K747_05530.
  alpha-D-Glucose <=> alpha-D-Glucose 6-phosphate. ATP + alpha-D-Glucose <=> ADP + alpha-D-Glucose 6-phosphate (R01786, EC 2.7.1.2). Catalysed by glucokinase: K747_05530.
  D-Glucose 1-phosphate <=> alpha-D-Glucose 6-phosphate (R00959, EC 5.4.2.2). Catalysed by phosphomannomutase / phosphoglucomutase: K747_04635.
  L-Homoserine <=> O-Phospho-L-homoserine. ATP + L-Homoserine <=> ADP + O-Phospho-L-homoserine (R01771, EC 2.7.1.39). Catalysed by homoserine kinase: K747_12190.
  O-Phospho-L-homoserine <=> L-Threonine. O-Phospho-L-homoserine + H2O <=> L-Threonine + Orthophosphate (R01466, EC 4.2.3.1). Catalysed by threonine synthase: K747_12405.
  L-Homoserine <=> L-Aspartate 4-semialdehyde. L-Homoserine + NAD+ <=> L-Aspartate 4-semialdehyde + NADH + H+ (R01773, EC 1.1.1.3). Catalysed by homoserine dehydrogenase: K747_11315.
  L-Homoserine <=> L-Aspartate 4-semialdehyde. L-Homoserine + NADP+ <=> L-Aspartate 4-semialdehyde + NADPH + H+ (R01775, EC 1.1.1.3). Catalysed by homoserine dehydrogenase: K747_11315.
  N-Succinyl-LL-2,6-diaminoheptanedioate <=> LL-2,6-Diaminoheptanedioate. N-Succinyl-LL-2,6-diaminoheptanedioate + H2O <=> Succinate + LL-2,6-Diaminoheptanedioate (R02734, EC 3.5.1.18). Catalysed by succinyl-diaminopimelate desuccinylase: K747_09720.
  LL-2,6-Diaminoheptanedioate <=> meso-2,6-Diaminoheptanedioate (R02735, EC 5.1.1.7). Catalysed by diaminopimelate epimerase: K747_06900.
  meso-2,6-Diaminoheptanedioate <=> L-Lysine. meso-2,6-Diaminoheptanedioate <=> L-Lysine + CO2 (R00451, EC 4.1.1.20). Catalysed by diaminopimelate decarboxylase: K747_10130.
  L-Fuculose 1-phosphate <=> (S)-Lactaldehyde + Glycerone phosphate. L-Fuculose 1-phosphate <=> Glycerone phosphate + (S)-Lactaldehyde (R02262, EC 4.1.2.17). Catalysed by L-fuculose-phosphate aldolase: K747_09160.
  D-Allose 6-phosphate <=> D-Allulose 6-phosphate (R09030, EC 5.3.1.6). Catalysed by ribose 5-phosphate isomerase B: K747_06940.
  2,3,4,5-Tetrahydrodipicolinate <=> (2S,4S)-4-Hydroxy-2,3,4,5-tetrahydrodipicolinate. 2,3,4,5-Tetrahydrodipicolinate + NAD+ + H2O <=> (2S,4S)-4-Hydroxy-2,3,4,5-tetrahydrodipicolinate + NADH + H+ (R04198, EC 1.17.1.8). Catalysed by 4-hydroxy-tetrahydrodipicolinate reductase: K747_06605.
  2,3,4,5-Tetrahydrodipicolinate <=> (2S,4S)-4-Hydroxy-2,3,4,5-tetrahydrodipicolinate. 2,3,4,5-Tetrahydrodipicolinate + NADP+ + H2O <=> (2S,4S)-4-Hydroxy-2,3,4,5-tetrahydrodipicolinate + NADPH + H+ (R04199, EC 1.17.1.8). Catalysed by 4-hydroxy-tetrahydrodipicolinate reductase: K747_06605.
  2,3,4,5-Tetrahydrodipicolinate <=> N-Succinyl-2-L-amino-6-oxoheptanedioate. Succinyl-CoA + 2,3,4,5-Tetrahydrodipicolinate + H2O <=> CoA + N-Succinyl-2-L-amino-6-oxoheptanedioate (R04365, EC 2.3.1.117). Catalysed by 2,3,4,5-tetrahydropyridine-2,6-dicarboxylate N-succinyltransferase: K747_07215.
  2-Phenylacetamide <=> Phenylacetic acid. 2-Phenylacetamide + H2O <=> Phenylacetic acid + Ammonia (R02540, EC 3.5.1.4). Catalysed by amidase: amiE.
  Benzamide <=> Benzoate. Benzamide + H2O <=> Benzoate + Ammonia (R05590, EC 3.5.1.4). Catalysed by amidase: amiE.
  2,4-Diamino-6-nitrotoluene <=> 2,4-Diamino-6-hydroxylaminotoluene (R08034, EC 1.2.7.1). Catalysed by pyruvate ferredoxin oxidoreductase alpha subunit: K747_05490; pyruvate ferredoxin oxidoreductase beta subunit: K747_05485; pyruvate ferredoxin oxidoreductase delta subunit: porD; pyruvate ferredoxin oxidoreductase gamma subunit: porC.

Modules complete in this genome:
  Pentose phosphate pathway, non-oxidative phase, fructose-6P => ribose-5P (M00007)
  Entner-Doudoroff pathway, glucose-6P => glyceraldehyde-3P + pyruvate (M00008)
